SRR9220096.asm1 (Gibbons-Lab/2021_microbiome_course_data): Folate Metabolism
Organism: an organism or community that the file does not name
15 reactions and 13 genes.
The model file names no subsystems; reactions are grouped by the subsystem or pathway that their identifiers have in BiGG, VMH, KEGG or MetaCyc, so a group may be only a fragment of its pathway.

1. Alkaline phosphatase  Dihydroneopterin, EC 3.1.3.1
   2-Amino-4-hydroxy-6-(erythro-1,2,3-trihydroxypropyl)dihydropteridine triphosphate + 3 H2O -> Dihydroneopterin + 2 H+ + 3 Phosphate  (cytosol)
   Genes: k141_74_41
   KEGG R04620; MetaNetX MNXR139295

2. Folate reductase, EC 1.5.1.3
   Folate + Nicotinamide adenine dinucleotide phosphate - reduced + H+ -> 7,8-Dihydrofolate + Nicotinamide adenine dinucleotide phosphate  (cytosol)
   Genes: k141_41_37
   Rhea 31103, 31104; KEGG R02236; MetaNetX MNXR97400

3. Formate-tetrahydrofolate ligase, EC 6.3.4.3
   ATP + Formate + 5,6,7,8-Tetrahydrofolate -> 10-Formyltetrahydrofolate + ADP + Phosphate  (cytosol)
   Genes: k141_1_57
   Rhea 20221, 20222; KEGG R00943; MetaNetX MNXR99672

4. Methenyltetrahydrofolate cyclohydrolase, EC 1.5.1.15, 3.5.4.9
   H2O + 5,10-Methenyltetrahydrofolate <-> 10-Formyltetrahydrofolate + H+  (cytosol)
   Genes: k141_1_57 or k141_55_17
   Rhea 23700, 23701; KEGG R01655; MetaNetX MNXR101748

5. Glycolaldehyde dehydrogenase, EC 1.2.1.21
   Glycolaldehyde + H2O + Nicotinamide adenine dinucleotide -> Glycolate + 2 H+ + Nicotinamide adenine dinucleotide - reduced  (cytosol)
   Genes: k141_27_35
   Rhea 20001, 20002; KEGG R01333; MetaNetX MNXR100060

6. Glycine Cleavage System, EC 1.4.4.2, 1.8.1.4, 2.1.2.10
   Glycine + Nicotinamide adenine dinucleotide + 5,6,7,8-Tetrahydrofolate -> CO2 + 5,10-Methylenetetrahydrofolate + Nicotinamide adenine dinucleotide - reduced + Ammonium  (cytosol)
   Genes: k141_50_26
   Rhea 27758, 27759; KEGG R01221; MetaNetX MNXR100330

7. Methylenetetrahydrofolate dehydrogenase (NADP), EC 1.5.1.5
   5,10-Methylenetetrahydrofolate + Nicotinamide adenine dinucleotide phosphate <-> 5,10-Methenyltetrahydrofolate + Nicotinamide adenine dinucleotide phosphate - reduced  (cytosol)
   Genes: k141_1_57 or k141_55_17
   Rhea 22812, 22813; KEGG R01220; MetaNetX MNXR101749

8. Methenyltetrahydrofolate cyclohydrolase, EC 1.5.1.15, 3.5.4.9
   H2O + 5,10-Methenyltetrahydrofolate -> 10-Formyltetrahydrofolate + H+  (cytosol)
   Genes: k141_55_17
   Rhea 23700, 23701; KEGG R01655; MetaNetX MNXR101748

9. Tetrahydrofolate aminomethyltransferase, EC 2.1.2.10
   H2O + 5,10-Methenyltetrahydrofolate -> 5-Formyltetrahydrofolate + H+  (cytosol)
   Genes: k141_21_3
   Rhea 34767, 34768; KEGG R02300; MetaNetX MNXR99614

10. Aminomethyltransferase, EC 2.1.2.10
   5-Formyltetrahydrofolate + H+ -> H2O + 5,10-Methenyltetrahydrofolate  (cytosol)
   Genes: k141_60_66
   Rhea 34767, 34768; KEGG R02300; MetaNetX MNXR99614

11. 5 formethyltetrahydrofolate cyclo ligase, EC 6.3.3.2
   5-Formyltetrahydrofolate + ATP -> ADP + 5,10-Methenyltetrahydrofolate + Phosphate  (cytosol)
   Genes: k141_60_66
   Rhea 10488, 10489; KEGG R02301; MetaNetX MNXR99668

12. Methylenetetrahydrofolate dehydrogenase  NAD, EC 1.5.1.15
   5,10-Methylenetetrahydrofolate + Nicotinamide adenine dinucleotide -> 5,10-Methenyltetrahydrofolate + Nicotinamide adenine dinucleotide - reduced  (cytosol)
   Genes: k141_55_17 or k141_63_65
   Rhea 22892, 22893; KEGG R01218; MetaNetX MNXR101750

13. 5 10 methylenetetrahydrofolatereductase  NADPH, EC 1.5.1.20
   2 H+ + 5,10-Methylenetetrahydrofolate + Nicotinamide adenine dinucleotide phosphate - reduced -> 5-Methyltetrahydrofolate + Nicotinamide adenine dinucleotide phosphate  (cytosol)
   Genes: k141_33_10 or k141_33_8
   Rhea 19817, 19818; KEGG R01224; MetaNetX MNXR101752

14. 2-amino-4-hydroxy-6-hydroxymethyldihydropteridine diphosphokinase
   2 Amino 4 hydroxy 6 hydroxymethyl 7 8 dihydropteridine + ATP -> 2 Amino 4 hydroxy 6 hydroxymethyl 7 8 dihydropteridine diphosphate + AMP + H+  (cytosol)
   Genes: k141_72_132 or k141_74_6
   MetaNetX MNXR138523

15. Dihydropteroate synthase, EC 2.5.1.15
   2 Amino 4 hydroxy 6 hydroxymethyl 7 8 dihydropteridine diphosphate + 4-Aminobenzoate -> Dihydropteroate + Diphosphate  (cytosol)
   Genes: k141_72_132
   MetaNetX MNXR143108